Pyrimidine synthesis in Campylobacter coli 1891
Subsystem of AGORA2 Campylobacter coli 1891, a genome-scale metabolic model of Campylobacter coli 1891, version 2.01. It holds 9 reactions and 12 genes.

1. Carbamoyl-Phosphate Synthase (Glutamine-Hydrolysing) (CBPS), EC 6.3.5.5
   2 ATP + L-glutamine + Water + Bicarbonate -> 2 ADP + Carbamoyl phosphate + L-glutamate + 2 proton + hydrogenphosphate  (cytosol)
   Genes: 887294.3.253_4.peg or 887294.3.501_1.peg
   Rhea 18636; KEGG R00575; MetaNetX MNXR96485

2. aspartate carbamoyltransferase (ASPCT), EC 2.1.3.2
   L-aspartate + Carbamoyl phosphate -> N-Carbamoyl-L-aspartate + proton + hydrogenphosphate  (cytosol)
   Genes: 887294.3.1409_5.peg
   Rhea 20016; KEGG R01397; MetaNetX MNXR96080

3. Dihydroorotase (DHORTS), EC 3.5.2.3
   (S)-dihydroorotate + Water <-> N-Carbamoyl-L-aspartate + proton  (cytosol)
   Genes: 887294.3.1183_6.peg
   Rhea 24299; KEGG R01993; MetaNetX MNXR97428

4. CTP Synthase (Glutamine) (CTPS2), EC 6.3.4.2
   ATP + L-glutamine + Water + UTP -> ADP + CTP + L-glutamate + 2 proton + hydrogenphosphate  (cytosol)
   Genes: 887294.3.746_19.peg
   Rhea 26429; KEGG R00573; MetaNetX MNXR96945

5. dihydoorotic acid dehydrogenase (quinone8) (DHORD2), EC 1.3.5.2
   (S)-dihydroorotate + Ubiquinone-8 -> Orotate + Ubiquinol-8  (cytosol)
   Genes: 887294.3.1355_7.peg
   MetaNetX MNXR68704

6. Orotidine-5-phosphate pyrophosphate phosphoribosyltransferase (OROTPT), EC 2.4.2.10
   Orotate + 5-Phospho-alpha-D-ribose 1-diphosphate -> Orotidine 5-phosphate + Diphosphate  (cytosol)
   Genes: 887294.3.337_13.peg
   MetaNetX MNXR69599

7. Orotidine-5-Phosphate Decarboxylase (OMPDC), EC 4.1.1.23
   proton + Orotidine 5-phosphate -> Carbon dioxide + UMP  (cytosol)
   Genes: 887294.3.478_14.peg
   Rhea 11599; KEGG R00965; MetaNetX MNXR102190

8. dihydroorotic acid (menaquinone-8) (DHORD5), EC 1.3.5.2
   (S)-dihydroorotate + Menaquinone 8 -> Menaquinol 8 + Orotate  (cytosol)
   Genes: 887294.3.1355_7.peg
   MetaNetX MNXR26702

9. yUMP synthetase (YUMPS), EC 4.2.1.70
   alpha-D-Ribose 5-phosphate + uracil <-> Water + Pseudouridine 5-phosphate  (cytosol)
   Genes: (CCO54_RS00780 and CCO54_RS02320) or unknown genes and FOC43_RS07210 [WP_002779986.1] and unknown genes and CCO54_RS06930)
   MetaNetX MNXR70083

Genes: 887294.3.1409_5.peg, 887294.3.253_4.peg, 887294.3.501_1.peg, 887294.3.746_19.peg, 887294.3.1355_7.peg, 887294.3.1183_6.peg, 887294.3.478_14.peg, 887294.3.337_13.peg, CCO54_RS00780, CCO54_RS02320, FOC43_RS07210, CCO54_RS06930